Cholesterol metabolism in Enterococcus faecalis TR161
Subsystem of AGORA2 Enterococcus faecalis TR161, a genome-scale metabolic model of Enterococcus faecalis TR161, version 2.01. It holds 4 reactions and 5 genes.

- Dimethylallyl diphosphate + Isopentenyl diphosphate -> Geranyl diphosphate + Diphosphate in the cytosol. Dimethylallyltranstransferase (EC 2.5.1.1), encoded by unknown gene and WQ5_RS07130 and unknown genes.
- Geranyl diphosphate + Isopentenyl diphosphate -> Farnesyl diphosphate + Diphosphate in the cytosol. Geranyltranstransferase (EC 2.5.1.10), encoded by unknown genes and WQ5_RS07130 and unknown gene.
- Farnesyl diphosphate + Isopentenyl diphosphate -> 2-trans,6-trans,10-trans-geranylgeranyl diphosphate(3-) + Diphosphate in the cytosol. Farnesyltranstransferase (EC 2.5.1.29), encoded by (WQ5_RS17960 or WQ5_RS12370) or WQ5_RS17955.
- Farnesyl diphosphate + Isopentenyl diphosphate -> Diphosphate + trans,trans,cis-Geranylgeranyl diphosphate in the cytosol. Farnesyltranstransferase (Trans, Trans, Cis-Geranylgeranyl Diphosphate-Generating) (EC 2.5.1.-), encoded by WQ5_RS14240.